Citric acid cycle in Moraxella catarrhalis BC8
Subsystem of AGORA2 Moraxella catarrhalis BC8, a genome-scale metabolic model of Moraxella catarrhalis BC8, version 2.01. It holds 18 reactions and 19 genes.
Reactions are grouped by the subsystem they have in other AGORA2 strains.

reaction | equation | compartment | EC | gene rule | PMID
SUCD4: succinate dehyrdogenase | FADH2 + Ubiquinone-8 ⇌ FAD + Ubiquinol-8 | cytoplasm | 1.3.99.1 | (E9U_RS01670 and (E9U_RS01675 or WP_003661012.1)) or E9U_RS01685 or E9U_RS01680 | -
r0556ci: succinyl-CoA:enzyme N6-(dihydrolipoyl)lysine S-succinyltransferase, irreversible | dihydrolipoamide + Succinyl-CoA → S-Succinyldihydrolipoamide + CoA | cytoplasm | - | 857574.3.381_13.peg or 857574.3.382_12.peg or 857574.3.383_11.peg | -
3CARLPDH: 3-Carboxy-1-hydroxypropyl-ThPP:lipoamide | 3-Carboxy-1-hydroxypropyl-ThPP + lipoamide ⇌ S-Succinyldihydrolipoamide + Thiamine diphosphate | cytoplasm | 1.2.4.2 | 857574.3.381_13.peg or 857574.3.382_12.peg or 857574.3.383_11.peg | -
r0163c: 2-oxoglutarate dehydrogenase | 2-Oxoglutarate + H+ + Thiamine diphosphate → 3-Carboxy-1-hydroxypropyl-ThPP + CO2 | cytoplasm | 1.2.4.2 | 857574.3.381_13.peg or 857574.3.382_12.peg or 857574.3.383_11.peg | -
ACONT: Aconitase | Citrate ⇌ Isocitrate | cytoplasm | 4.2.1.3 | - | -
ACONTb: aconitase (half-reaction B, Isocitrate hydro-lyase) | cis-Aconitate + H2O ⇌ Isocitrate | cytoplasm | 4.2.1.3 | E9U_RS05200 or (unknown gene and E9U_RS05200) | -
ICDHy: Isocitrate Dehydrogenase (NADP) | Isocitrate + NADP+ → 2-Oxoglutarate + CO2 + NADPH | cytoplasm | 1.1.1.42 | 857574.3.1634_10.peg or 857574.3.1634_10.peg | -
ICL: Isocitrate lyase | Isocitrate → glyoxylate + Succinate | cytoplasm | 4.1.3.1 | 857574.3.208_41.peg | -
SUCD1: succinate dehydrogenase | FAD + Succinate ⇌ FADH2 + Fumarate | cytoplasm | 1.3.5.2 | - | -
FRD7: fumarate reductase | Fumarate + Ubiquinol-8 → Ubiquinone-8 + Succinate | cytoplasm | 1.3.99.1 | - | -
SUCDi: succinate dehydrogenase (irreversible) | Ubiquinone-8 + Succinate → Fumarate + Ubiquinol-8 | cytoplasm | 1.3.5.2 | 857574.3.386_33.peg or 857574.3.387_29.peg | -
FUM: Fumarase | Fumarate + H2O ⇌ L-malate | cytoplasm | 4.2.1.2 | 857574.3.1940_34.peg or 857574.3.998_36.peg | -
MDH: Malate Dehydrogenase | L-malate + NAD+ ⇌ H+ + NADH + Oxaloacetate | cytoplasm | 1.1.1.299, 1.1.1.37 | 857574.3.1827_38.peg | -
CS: citrate synthase | Acetyl-CoA + H2O + Oxaloacetate → Citrate + CoA + H+ | cytoplasm | 2.3.3.1, 2.3.3.16, 2.3.3.3 | - | -
ACONTa: aconitase (half-reaction A, Citrate hydro-lyase) | Citrate ⇌ cis-Aconitate + H2O | cytoplasm | 4.2.1.3 | E9U_RS05200 or (unknown gene and E9U_RS05200) | -
OAASr: Oxaloacetate synthase, reversible | Citrate + CoA + H+ ⇌ Acetyl-CoA + H2O + Oxaloacetate | cytoplasm | 2.3.3.1, 2.3.3.3, 4.1.3.7 | 857574.3.388.peg | -
OAACLi: ITP oxaloacetate carboxy lyase adding ITP phosphoenolpyruvate forming, irreversible | ITP(3-) + Oxaloacetate → CO2 + IDP(3-) + Phosphoenolpyruvate | cytoplasm | - | E9U_RS07705 or coaBC [WP_003660345.1] | -
SUCDimq: succinate dehydrogenase (irreversible) (menaquinone8) | Menaquinone 8 + Succinate → Fumarate + Menaquinol 8 | cytoplasm | - | 857574.3.386_33.peg or 857574.3.387_29.peg | -

Genes: 857574.3.381_13.peg, 857574.3.382_12.peg, 857574.3.383_11.peg, E9U_RS05200, 857574.3.1940_34.peg, 857574.3.998_36.peg, 857574.3.1634_10.peg, 857574.3.208_41.peg, 857574.3.1827_38.peg, E9U_RS07705, coaBC, 857574.3.388.peg, E9U_RS01670, E9U_RS01675, WP_003661012.1, E9U_RS01685, E9U_RS01680, 857574.3.386_33.peg, 857574.3.387_29.peg